Organism: Homo sapiens

Pathways:
De Novo Triacylglycerol Biosynthesis TG(10:0/i-21:0/14:0) (SMP32325); De Novo Triacylglycerol Biosynthesis TG(10:0/i-21:0/15:0) (SMP32326); De Novo Triacylglycerol Biosynthesis TG(10:0/i-21:0/16:0) (SMP32327); De Novo Triacylglycerol Biosynthesis TG(10:0/i-21:0/17:0) (SMP32328); De Novo Triacylglycerol Biosynthesis TG(10:0/i-21:0/18:0) (SMP32329); De Novo Triacylglycerol Biosynthesis TG(10:0/i-21:0/19:0) (SMP32330); De Novo Triacylglycerol Biosynthesis TG(10:0/i-21:0/20:0) (SMP32331); De Novo Triacylglycerol Biosynthesis TG(10:0/i-21:0/21:0) (SMP32332); De Novo Triacylglycerol Biosynthesis TG(10:0/i-21:0/22:0) (SMP32333); De Novo Triacylglycerol Biosynthesis TG(10:0/i-21:0/8:0) (SMP32334); De Novo Triacylglycerol Biosynthesis TG(10:0/i-21:0/a-13:0) (SMP32335); De Novo Triacylglycerol Biosynthesis TG(10:0/i-21:0/a-15:0) (SMP32336); De Novo Triacylglycerol Biosynthesis TG(10:0/i-21:0/a-17:0) (SMP32337); De Novo Triacylglycerol Biosynthesis TG(10:0/i-21:0/a-21:0) (SMP32338); De Novo Triacylglycerol Biosynthesis TG(10:0/i-21:0/a-25:0) (SMP32339); De Novo Triacylglycerol Biosynthesis TG(10:0/i-21:0/i-12:0) (SMP32340); De Novo Triacylglycerol Biosynthesis TG(10:0/i-21:0/i-13:0) (SMP32341); De Novo Triacylglycerol Biosynthesis TG(10:0/i-21:0/i-14:0) (SMP32342); De Novo Triacylglycerol Biosynthesis TG(10:0/i-21:0/i-15:0) (SMP32343); De Novo Triacylglycerol Biosynthesis TG(10:0/i-21:0/i-16:0) (SMP32344); De Novo Triacylglycerol Biosynthesis TG(10:0/i-21:0/i-17:0) (SMP32345); De Novo Triacylglycerol Biosynthesis TG(10:0/i-21:0/i-18:0) (SMP32346); De Novo Triacylglycerol Biosynthesis TG(10:0/i-21:0/i-19:0) (SMP32347); De Novo Triacylglycerol Biosynthesis TG(10:0/i-21:0/i-20:0) (SMP32348); De Novo Triacylglycerol Biosynthesis TG(10:0/i-21:0/i-21:0) (SMP32349); De Novo Triacylglycerol Biosynthesis TG(10:0/i-21:0/i-22:0) (SMP32350); De Novo Triacylglycerol Biosynthesis TG(10:0/i-21:0/i-24:0) (SMP32351); De Novo Triacylglycerol Biosynthesis TG(10:0/i-22:0/12:0) (SMP32352); De Novo Triacylglycerol Biosynthesis TG(10:0/i-22:0/13:0) (SMP32353); De Novo Triacylglycerol Biosynthesis TG(10:0/i-22:0/14:0) (SMP32354); De Novo Triacylglycerol Biosynthesis TG(10:0/i-22:0/15:0) (SMP32355); De Novo Triacylglycerol Biosynthesis TG(10:0/i-22:0/16:0) (SMP32356); De Novo Triacylglycerol Biosynthesis TG(10:0/i-22:0/17:0) (SMP32357); De Novo Triacylglycerol Biosynthesis TG(10:0/i-22:0/18:0) (SMP32358); De Novo Triacylglycerol Biosynthesis TG(10:0/i-22:0/19:0) (SMP32359); De Novo Triacylglycerol Biosynthesis TG(10:0/i-22:0/20:0) (SMP32360); De Novo Triacylglycerol Biosynthesis TG(10:0/i-22:0/21:0) (SMP32361); De Novo Triacylglycerol Biosynthesis TG(10:0/i-22:0/22:0) (SMP32362); De Novo Triacylglycerol Biosynthesis TG(10:0/i-22:0/8:0) (SMP32363); De Novo Triacylglycerol Biosynthesis TG(10:0/i-22:0/a-13:0) (SMP32364); De Novo Triacylglycerol Biosynthesis TG(10:0/i-22:0/a-15:0) (SMP32365); De Novo Triacylglycerol Biosynthesis TG(10:0/i-22:0/a-17:0) (SMP32366); De Novo Triacylglycerol Biosynthesis TG(10:0/i-22:0/a-21:0) (SMP32367); De Novo Triacylglycerol Biosynthesis TG(10:0/i-22:0/a-25:0) (SMP32368); De Novo Triacylglycerol Biosynthesis TG(10:0/i-22:0/i-12:0) (SMP32369); De Novo Triacylglycerol Biosynthesis TG(10:0/i-22:0/i-13:0) (SMP32370); De Novo Triacylglycerol Biosynthesis TG(10:0/i-22:0/i-14:0) (SMP32371); De Novo Triacylglycerol Biosynthesis TG(10:0/i-22:0/i-15:0) (SMP32372); De Novo Triacylglycerol Biosynthesis TG(10:0/i-22:0/i-16:0) (SMP32373); De Novo Triacylglycerol Biosynthesis TG(10:0/i-22:0/i-17:0) (SMP32374); De Novo Triacylglycerol Biosynthesis TG(10:0/i-22:0/i-18:0) (SMP32375); De Novo Triacylglycerol Biosynthesis TG(10:0/i-22:0/i-19:0) (SMP32376); De Novo Triacylglycerol Biosynthesis TG(10:0/i-22:0/i-20:0) (SMP32377); De Novo Triacylglycerol Biosynthesis TG(10:0/i-22:0/i-21:0) (SMP32378); De Novo Triacylglycerol Biosynthesis TG(10:0/i-22:0/i-22:0) (SMP32379); De Novo Triacylglycerol Biosynthesis TG(10:0/i-22:0/i-24:0) (SMP32380); De Novo Triacylglycerol Biosynthesis TG(10:0/i-24:0/12:0) (SMP32381); De Novo Triacylglycerol Biosynthesis TG(10:0/i-24:0/13:0) (SMP32382); De Novo Triacylglycerol Biosynthesis TG(10:0/i-24:0/14:0) (SMP32383); De Novo Triacylglycerol Biosynthesis TG(10:0/i-24:0/15:0) (SMP32384); De Novo Triacylglycerol Biosynthesis TG(10:0/i-24:0/16:0) (SMP32385); De Novo Triacylglycerol Biosynthesis TG(10:0/i-24:0/17:0) (SMP32386); De Novo Triacylglycerol Biosynthesis TG(10:0/i-24:0/18:0) (SMP32387); De Novo Triacylglycerol Biosynthesis TG(10:0/i-24:0/19:0) (SMP32388); De Novo Triacylglycerol Biosynthesis TG(10:0/i-24:0/20:0) (SMP32389); De Novo Triacylglycerol Biosynthesis TG(10:0/i-24:0/21:0) (SMP32390); De Novo Triacylglycerol Biosynthesis TG(10:0/i-24:0/22:0) (SMP32391); De Novo Triacylglycerol Biosynthesis TG(10:0/i-24:0/8:0) (SMP32392); De Novo Triacylglycerol Biosynthesis TG(10:0/i-24:0/a-13:0) (SMP32393); De Novo Triacylglycerol Biosynthesis TG(10:0/i-24:0/a-15:0) (SMP32394); De Novo Triacylglycerol Biosynthesis TG(10:0/i-24:0/a-17:0) (SMP32395); De Novo Triacylglycerol Biosynthesis TG(10:0/i-24:0/a-21:0) (SMP32396); De Novo Triacylglycerol Biosynthesis TG(10:0/i-24:0/a-25:0) (SMP32397); De Novo Triacylglycerol Biosynthesis TG(10:0/i-24:0/i-12:0) (SMP32398); De Novo Triacylglycerol Biosynthesis TG(10:0/i-24:0/i-13:0) (SMP32399); De Novo Triacylglycerol Biosynthesis TG(10:0/i-24:0/i-14:0) (SMP32400); De Novo Triacylglycerol Biosynthesis TG(10:0/i-24:0/i-15:0) (SMP32401); De Novo Triacylglycerol Biosynthesis TG(10:0/i-24:0/i-16:0) (SMP32402); De Novo Triacylglycerol Biosynthesis TG(10:0/i-24:0/i-17:0) (SMP32403); De Novo Triacylglycerol Biosynthesis TG(10:0/i-24:0/i-18:0) (SMP32404); De Novo Triacylglycerol Biosynthesis TG(10:0/i-24:0/i-19:0) (SMP32405); De Novo Triacylglycerol Biosynthesis TG(10:0/i-24:0/i-20:0) (SMP32406); De Novo Triacylglycerol Biosynthesis TG(10:0/i-24:0/i-21:0) (SMP32407); De Novo Triacylglycerol Biosynthesis TG(10:0/i-24:0/i-22:0) (SMP32408); De Novo Triacylglycerol Biosynthesis TG(10:0/i-24:0/i-24:0) (SMP32409); De Novo Triacylglycerol Biosynthesis TG(12:0/12:0/12:0) (SMP16177); De Novo Triacylglycerol Biosynthesis TG(14:0/14:0/14:0) (SMP16192); De Novo Triacylglycerol Biosynthesis TG(14:0/14:0/14:1(9Z)) (SMP16199); De Novo Triacylglycerol Biosynthesis TG(14:0/14:0/15:0) (SMP16193); De Novo Triacylglycerol Biosynthesis TG(14:0/14:0/16:0) (SMP16194); De Novo Triacylglycerol Biosynthesis TG(14:0/14:0/16:1(9Z)) (SMP16200); De Novo Triacylglycerol Biosynthesis TG(14:0/14:0/18:0) (SMP16195); De Novo Triacylglycerol Biosynthesis TG(14:0/14:0/18:1(11Z)) (SMP16201); De Novo Triacylglycerol Biosynthesis TG(14:0/14:0/18:1(9Z)) (SMP16202); De Novo Triacylglycerol Biosynthesis TG(14:0/14:0/18:2(9Z,12Z)) (SMP16207); De Novo Triacylglycerol Biosynthesis TG(14:0/14:0/18:3(6Z,9Z,12Z)) (SMP16208); De Novo Triacylglycerol Biosynthesis TG(14:0/14:0/18:3(9Z,12Z,15Z)) (SMP16214); De Novo Triacylglycerol Biosynthesis TG(14:0/14:0/18:4(6Z,9Z,12Z,15Z)) (SMP16216); De Novo Triacylglycerol Biosynthesis TG(14:0/14:0/20:0) (SMP16196); De Novo Triacylglycerol Biosynthesis TG(14:0/14:0/20:1(11Z)) (SMP16203); De Novo Triacylglycerol Biosynthesis TG(14:0/14:0/20:3(5Z,8Z,11Z)) (SMP16204); De Novo Triacylglycerol Biosynthesis TG(14:0/14:0/20:3(8Z,11Z,14Z)) (SMP32410); De Novo Triacylglycerol Biosynthesis TG(14:0/14:0/20:4(5Z,8Z,11Z,14Z)) (SMP16209); De Novo Triacylglycerol Biosynthesis TG(14:0/14:0/20:4(8Z,11Z,14Z,17Z)) (SMP16217); De Novo Triacylglycerol Biosynthesis TG(14:0/14:0/20:5(5Z,8Z,11Z,14Z,17Z)) (SMP16218); De Novo Triacylglycerol Biosynthesis TG(14:0/14:0/22:0) (SMP16197); De Novo Triacylglycerol Biosynthesis TG(14:0/14:0/22:1(13Z)) (SMP16205); De Novo Triacylglycerol Biosynthesis TG(14:0/14:0/22:2(13Z,16Z)) (SMP16211); De Novo Triacylglycerol Biosynthesis TG(14:0/14:0/22:4(7Z,10Z,13Z,16Z)) (SMP16212); De Novo Triacylglycerol Biosynthesis TG(14:0/14:0/22:5(4Z,7Z,10Z,13Z,16Z)) (SMP16213); De Novo Triacylglycerol Biosynthesis TG(14:0/14:0/22:5(7Z,10Z,13Z,16Z,19Z)) (SMP16219); De Novo Triacylglycerol Biosynthesis TG(14:0/14:0/22:6(4Z,7Z,10Z,13Z,16Z,19Z)) (SMP16220); De Novo Triacylglycerol Biosynthesis TG(14:0/14:0/24:0) (SMP16198); De Novo Triacylglycerol Biosynthesis TG(14:0/14:0/24:1(15Z)) (SMP16206); De Novo Triacylglycerol Biosynthesis TG(14:0/14:1(9Z)/14:0) (SMP16383); De Novo Triacylglycerol Biosynthesis TG(14:0/14:1(9Z)/14:1(9Z)) (SMP16390); De Novo Triacylglycerol Biosynthesis TG(14:0/14:1(9Z)/15:0) (SMP16384); De Novo Triacylglycerol Biosynthesis TG(14:0/14:1(9Z)/16:0) (SMP16385); De Novo Triacylglycerol Biosynthesis TG(14:0/14:1(9Z)/16:1(9Z)) (SMP16391); De Novo Triacylglycerol Biosynthesis TG(14:0/14:1(9Z)/18:0) (SMP16386); De Novo Triacylglycerol Biosynthesis TG(14:0/14:1(9Z)/18:1(11Z)) (SMP16392); De Novo Triacylglycerol Biosynthesis TG(14:0/14:1(9Z)/18:1(9Z)) (SMP16393); De Novo Triacylglycerol Biosynthesis TG(14:0/14:1(9Z)/18:2(9Z,12Z)) (SMP16398); De Novo Triacylglycerol Biosynthesis TG(14:0/14:1(9Z)/18:3(6Z,9Z,12Z)) (SMP16399); De Novo Triacylglycerol Biosynthesis TG(14:0/14:1(9Z)/18:3(9Z,12Z,15Z)) (SMP16404); De Novo Triacylglycerol Biosynthesis TG(14:0/14:1(9Z)/18:4(6Z,9Z,12Z,15Z)) (SMP16405); De Novo Triacylglycerol Biosynthesis TG(14:0/14:1(9Z)/20:0) (SMP16387); De Novo Triacylglycerol Biosynthesis TG(14:0/14:1(9Z)/20:1(11Z)) (SMP16394); De Novo Triacylglycerol Biosynthesis TG(14:0/14:1(9Z)/20:2(11Z,14Z)) (SMP32411); De Novo Triacylglycerol Biosynthesis TG(14:0/14:1(9Z)/20:3(5Z,8Z,11Z)) (SMP16395); De Novo Triacylglycerol Biosynthesis TG(14:0/14:1(9Z)/20:3(8Z,11Z,14Z)) (SMP32412); De Novo Triacylglycerol Biosynthesis TG(14:0/14:1(9Z)/20:4(5Z,8Z,11Z,14Z)) (SMP16400); De Novo Triacylglycerol Biosynthesis TG(14:0/14:1(9Z)/20:4(8Z,11Z,14Z,17Z)) (SMP16406); De Novo Triacylglycerol Biosynthesis TG(14:0/14:1(9Z)/20:5(5Z,8Z,11Z,14Z,17Z)) (SMP16407); De Novo Triacylglycerol Biosynthesis TG(14:0/14:1(9Z)/22:0) (SMP16388); De Novo Triacylglycerol Biosynthesis TG(14:0/14:1(9Z)/22:1(13Z)) (SMP16396); De Novo Triacylglycerol Biosynthesis TG(14:0/14:1(9Z)/22:2(13Z,16Z)) (SMP16401); De Novo Triacylglycerol Biosynthesis TG(14:0/14:1(9Z)/22:4(7Z,10Z,13Z,16Z)) (SMP16402); De Novo Triacylglycerol Biosynthesis TG(14:0/14:1(9Z)/22:5(4Z,7Z,10Z,13Z,16Z)) (SMP16403); De Novo Triacylglycerol Biosynthesis TG(14:0/14:1(9Z)/22:5(7Z,10Z,13Z,16Z,19Z)) (SMP16408); De Novo Triacylglycerol Biosynthesis TG(14:0/14:1(9Z)/22:6(4Z,7Z,10Z,13Z,16Z,19Z)) (SMP16409); De Novo Triacylglycerol Biosynthesis TG(14:0/14:1(9Z)/24:0) (SMP16389); De Novo Triacylglycerol Biosynthesis TG(14:0/14:1(9Z)/24:1(15Z)) (SMP16397); De Novo Triacylglycerol Biosynthesis TG(14:0/15:0/14:0) (SMP16221); De Novo Triacylglycerol Biosynthesis TG(14:0/15:0/14:1(9Z)) (SMP16228); De Novo Triacylglycerol Biosynthesis TG(14:0/15:0/15:0) (SMP16222); De Novo Triacylglycerol Biosynthesis TG(14:0/15:0/16:0) (SMP16223); De Novo Triacylglycerol Biosynthesis TG(14:0/15:0/16:1(9Z)) (SMP16229); De Novo Triacylglycerol Biosynthesis TG(14:0/15:0/18:0) (SMP16224); De Novo Triacylglycerol Biosynthesis TG(14:0/15:0/18:1(11Z)) (SMP16230); De Novo Triacylglycerol Biosynthesis TG(14:0/15:0/18:1(9Z)) (SMP16231); De Novo Triacylglycerol Biosynthesis TG(14:0/15:0/18:2(9Z,12Z)) (SMP16236); De Novo Triacylglycerol Biosynthesis TG(14:0/15:0/18:3(6Z,9Z,12Z)) (SMP16237); De Novo Triacylglycerol Biosynthesis TG(14:0/15:0/18:3(9Z,12Z,15Z)) (SMP16242); De Novo Triacylglycerol Biosynthesis TG(14:0/15:0/18:4(6Z,9Z,12Z,15Z)) (SMP16243); De Novo Triacylglycerol Biosynthesis TG(14:0/15:0/20:0) (SMP16225); De Novo Triacylglycerol Biosynthesis TG(14:0/15:0/20:1(11Z)) (SMP16232); De Novo Triacylglycerol Biosynthesis TG(14:0/15:0/20:2(11Z,14Z)) (SMP32413); De Novo Triacylglycerol Biosynthesis TG(14:0/15:0/20:3(5Z,8Z,11Z)) (SMP16233); De Novo Triacylglycerol Biosynthesis TG(14:0/15:0/20:3(8Z,11Z,14Z)) (SMP32414); De Novo Triacylglycerol Biosynthesis TG(14:0/15:0/20:4(5Z,8Z,11Z,14Z)) (SMP16238); De Novo Triacylglycerol Biosynthesis TG(14:0/15:0/20:4(8Z,11Z,14Z,17Z)) (SMP16244); De Novo Triacylglycerol Biosynthesis TG(14:0/15:0/20:5(5Z,8Z,11Z,14Z,17Z)) (SMP16245); De Novo Triacylglycerol Biosynthesis TG(14:0/15:0/22:0) (SMP16226); De Novo Triacylglycerol Biosynthesis TG(14:0/15:0/22:1(13Z)) (SMP16234); De Novo Triacylglycerol Biosynthesis TG(14:0/15:0/22:2(13Z,16Z)) (SMP16239); De Novo Triacylglycerol Biosynthesis TG(14:0/15:0/22:4(7Z,10Z,13Z,16Z)) (SMP16240); De Novo Triacylglycerol Biosynthesis TG(14:0/15:0/22:5(4Z,7Z,10Z,13Z,16Z)) (SMP16241); De Novo Triacylglycerol Biosynthesis TG(14:0/15:0/22:5(7Z,10Z,13Z,16Z,19Z)) (SMP16246); De Novo Triacylglycerol Biosynthesis TG(14:0/15:0/22:6(4Z,7Z,10Z,13Z,16Z,19Z)) (SMP16247); De Novo Triacylglycerol Biosynthesis TG(14:0/15:0/24:0) (SMP16227); De Novo Triacylglycerol Biosynthesis TG(14:0/15:0/24:1(15Z)) (SMP16235); De Novo Triacylglycerol Biosynthesis TG(14:0/16:0/14:0) (SMP16248); De Novo Triacylglycerol Biosynthesis TG(14:0/16:0/14:1(9Z)) (SMP16255); De Novo Triacylglycerol Biosynthesis TG(14:0/16:0/15:0) (SMP16249); De Novo Triacylglycerol Biosynthesis TG(14:0/16:0/16:0) (SMP16250); De Novo Triacylglycerol Biosynthesis TG(14:0/16:0/16:1(9Z)) (SMP16256); De Novo Triacylglycerol Biosynthesis TG(14:0/16:0/18:0) (SMP16251); De Novo Triacylglycerol Biosynthesis TG(14:0/16:0/18:1(11Z)) (SMP16257); De Novo Triacylglycerol Biosynthesis TG(14:0/16:0/18:1(9Z)) (SMP16258); De Novo Triacylglycerol Biosynthesis TG(14:0/16:0/18:2(9Z,12Z)) (SMP16263); De Novo Triacylglycerol Biosynthesis TG(14:0/16:0/18:3(6Z,9Z,12Z)) (SMP16264); De Novo Triacylglycerol Biosynthesis TG(14:0/16:0/18:3(9Z,12Z,15Z)) (SMP16269); De Novo Triacylglycerol Biosynthesis TG(14:0/16:0/18:4(6Z,9Z,12Z,15Z)) (SMP16270); De Novo Triacylglycerol Biosynthesis TG(14:0/16:0/20:0) (SMP16252); De Novo Triacylglycerol Biosynthesis TG(14:0/16:0/20:1(11Z)) (SMP16259); De Novo Triacylglycerol Biosynthesis TG(14:0/16:0/20:2(11Z,14Z)) (SMP32415); De Novo Triacylglycerol Biosynthesis TG(14:0/16:0/20:3(5Z,8Z,11Z)) (SMP16260); De Novo Triacylglycerol Biosynthesis TG(14:0/16:0/20:3(8Z,11Z,14Z)) (SMP32416); De Novo Triacylglycerol Biosynthesis TG(14:0/16:0/20:4(5Z,8Z,11Z,14Z)) (SMP16265); De Novo Triacylglycerol Biosynthesis TG(14:0/16:0/20:4(8Z,11Z,14Z,17Z)) (SMP16271); De Novo Triacylglycerol Biosynthesis TG(14:0/16:0/20:5(5Z,8Z,11Z,14Z,17Z)) (SMP16272); De Novo Triacylglycerol Biosynthesis TG(14:0/16:0/22:0) (SMP16253); De Novo Triacylglycerol Biosynthesis TG(14:0/16:0/22:1(13Z)) (SMP16261); De Novo Triacylglycerol Biosynthesis TG(14:0/16:0/22:2(13Z,16Z)) (SMP16266); De Novo Triacylglycerol Biosynthesis TG(14:0/16:0/22:4(7Z,10Z,13Z,16Z)) (SMP16267); De Novo Triacylglycerol Biosynthesis TG(14:0/16:0/22:5(4Z,7Z,10Z,13Z,16Z)) (SMP16268); De Novo Triacylglycerol Biosynthesis TG(14:0/16:0/22:5(7Z,10Z,13Z,16Z,19Z)) (SMP16273); De Novo Triacylglycerol Biosynthesis TG(14:0/16:0/22:6(4Z,7Z,10Z,13Z,16Z,19Z)) (SMP16274); De Novo Triacylglycerol Biosynthesis TG(14:0/16:0/24:0) (SMP16254); De Novo Triacylglycerol Biosynthesis TG(14:0/16:0/24:1(15Z)) (SMP16262); De Novo Triacylglycerol Biosynthesis TG(14:0/16:1(9Z)/14:0) (SMP16410); De Novo Triacylglycerol Biosynthesis TG(14:0/16:1(9Z)/14:1(9Z)) (SMP16417); De Novo Triacylglycerol Biosynthesis TG(14:0/16:1(9Z)/15:0) (SMP16411); De Novo Triacylglycerol Biosynthesis TG(14:0/16:1(9Z)/16:0) (SMP16412); De Novo Triacylglycerol Biosynthesis TG(14:0/16:1(9Z)/16:1(9Z)) (SMP16418); De Novo Triacylglycerol Biosynthesis TG(14:0/16:1(9Z)/18:0) (SMP16413); De Novo Triacylglycerol Biosynthesis TG(14:0/16:1(9Z)/18:1(11Z)) (SMP16419); De Novo Triacylglycerol Biosynthesis TG(14:0/16:1(9Z)/18:1(9Z)) (SMP16420); De Novo Triacylglycerol Biosynthesis TG(14:0/16:1(9Z)/18:2(9Z,12Z)) (SMP16425); De Novo Triacylglycerol Biosynthesis TG(14:0/16:1(9Z)/18:3(6Z,9Z,12Z)) (SMP16426); De Novo Triacylglycerol Biosynthesis TG(14:0/16:1(9Z)/18:3(9Z,12Z,15Z)) (SMP16431); De Novo Triacylglycerol Biosynthesis TG(14:0/16:1(9Z)/18:4(6Z,9Z,12Z,15Z)) (SMP16432); De Novo Triacylglycerol Biosynthesis TG(14:0/16:1(9Z)/20:0) (SMP16414); De Novo Triacylglycerol Biosynthesis TG(14:0/16:1(9Z)/20:1(11Z)) (SMP16421); De Novo Triacylglycerol Biosynthesis TG(14:0/16:1(9Z)/20:2(11Z,14Z)) (SMP32417); De Novo Triacylglycerol Biosynthesis TG(14:0/16:1(9Z)/20:3(5Z,8Z,11Z)) (SMP16422); De Novo Triacylglycerol Biosynthesis TG(14:0/16:1(9Z)/20:3(8Z,11Z,14Z)) (SMP32418); De Novo Triacylglycerol Biosynthesis TG(14:0/16:1(9Z)/20:4(5Z,8Z,11Z,14Z)) (SMP16427); De Novo Triacylglycerol Biosynthesis TG(14:0/16:1(9Z)/20:4(8Z,11Z,14Z,17Z)) (SMP16433); De Novo Triacylglycerol Biosynthesis TG(14:0/16:1(9Z)/20:5(5Z,8Z,11Z,14Z,17Z)) (SMP16434); De Novo Triacylglycerol Biosynthesis TG(14:0/16:1(9Z)/22:0) (SMP16415); De Novo Triacylglycerol Biosynthesis TG(14:0/16:1(9Z)/22:1(13Z)) (SMP16423); De Novo Triacylglycerol Biosynthesis TG(14:0/16:1(9Z)/22:2(13Z,16Z)) (SMP16428); De Novo Triacylglycerol Biosynthesis TG(14:0/16:1(9Z)/22:4(7Z,10Z,13Z,16Z)) (SMP16429); De Novo Triacylglycerol Biosynthesis TG(14:0/16:1(9Z)/22:5(4Z,7Z,10Z,13Z,16Z)) (SMP16430); De Novo Triacylglycerol Biosynthesis TG(14:0/16:1(9Z)/22:5(7Z,10Z,13Z,16Z,19Z)) (SMP16435); De Novo Triacylglycerol Biosynthesis TG(14:0/16:1(9Z)/22:6(4Z,7Z,10Z,13Z,16Z,19Z)) (SMP16436); De Novo Triacylglycerol Biosynthesis TG(14:0/16:1(9Z)/24:0) (SMP16416); De Novo Triacylglycerol Biosynthesis TG(14:0/16:1(9Z)/24:1(15Z)) (SMP16424); De Novo Triacylglycerol Biosynthesis TG(14:0/18:0/14:0) (SMP16275); De Novo Triacylglycerol Biosynthesis TG(14:0/18:0/14:1(9Z)) (SMP16282); De Novo Triacylglycerol Biosynthesis TG(14:0/18:0/15:0) (SMP16276); De Novo Triacylglycerol Biosynthesis TG(14:0/18:0/16:0) (SMP16277); De Novo Triacylglycerol Biosynthesis TG(14:0/18:0/16:1(9Z)) (SMP16283); De Novo Triacylglycerol Biosynthesis TG(14:0/18:0/18:0) (SMP16278); De Novo Triacylglycerol Biosynthesis TG(14:0/18:0/18:1(11Z)) (SMP16284); De Novo Triacylglycerol Biosynthesis TG(14:0/18:0/18:1(9Z)) (SMP16285); De Novo Triacylglycerol Biosynthesis TG(14:0/18:0/18:2(9Z,12Z)) (SMP16290); De Novo Triacylglycerol Biosynthesis TG(14:0/18:0/18:3(6Z,9Z,12Z)) (SMP16291); De Novo Triacylglycerol Biosynthesis TG(14:0/18:0/18:3(9Z,12Z,15Z)) (SMP16296); De Novo Triacylglycerol Biosynthesis TG(14:0/18:0/18:4(6Z,9Z,12Z,15Z)) (SMP16297); De Novo Triacylglycerol Biosynthesis TG(14:0/18:0/20:0) (SMP16279); De Novo Triacylglycerol Biosynthesis TG(14:0/18:0/20:1(11Z)) (SMP16286); De Novo Triacylglycerol Biosynthesis TG(14:0/18:0/20:2(11Z,14Z)) (SMP32419); De Novo Triacylglycerol Biosynthesis TG(14:0/18:0/20:3(5Z,8Z,11Z)) (SMP16287); De Novo Triacylglycerol Biosynthesis TG(14:0/18:0/20:3(8Z,11Z,14Z)) (SMP32420); De Novo Triacylglycerol Biosynthesis TG(14:0/18:0/20:4(5Z,8Z,11Z,14Z)) (SMP16292); De Novo Triacylglycerol Biosynthesis TG(14:0/18:0/20:4(8Z,11Z,14Z,17Z)) (SMP16298); De Novo Triacylglycerol Biosynthesis TG(14:0/18:0/20:5(5Z,8Z,11Z,14Z,17Z)) (SMP16299); De Novo Triacylglycerol Biosynthesis TG(14:0/18:0/22:0) (SMP16280); De Novo Triacylglycerol Biosynthesis TG(14:0/18:0/22:1(13Z)) (SMP16288); De Novo Triacylglycerol Biosynthesis TG(14:0/18:0/22:2(13Z,16Z)) (SMP16293); De Novo Triacylglycerol Biosynthesis TG(14:0/18:0/22:4(7Z,10Z,13Z,16Z)) (SMP16294); De Novo Triacylglycerol Biosynthesis TG(14:0/18:0/22:5(4Z,7Z,10Z,13Z,16Z)) (SMP16295); De Novo Triacylglycerol Biosynthesis TG(14:0/18:0/22:5(7Z,10Z,13Z,16Z,19Z)) (SMP16300); De Novo Triacylglycerol Biosynthesis TG(14:0/18:0/22:6(4Z,7Z,10Z,13Z,16Z,19Z)) (SMP16301); De Novo Triacylglycerol Biosynthesis TG(14:0/18:0/24:0) (SMP16281); De Novo Triacylglycerol Biosynthesis TG(14:0/18:0/24:1(15Z)) (SMP16289); De Novo Triacylglycerol Biosynthesis TG(14:0/18:1(11Z)/14:0) (SMP16437); De Novo Triacylglycerol Biosynthesis TG(14:0/18:1(11Z)/14:1(9Z)) (SMP16444); De Novo Triacylglycerol Biosynthesis TG(14:0/18:1(11Z)/15:0) (SMP16438); De Novo Triacylglycerol Biosynthesis TG(14:0/18:1(11Z)/16:0) (SMP16439); De Novo Triacylglycerol Biosynthesis TG(14:0/18:1(11Z)/16:1(9Z)) (SMP16445); De Novo Triacylglycerol Biosynthesis TG(14:0/18:1(11Z)/18:0) (SMP16440); De Novo Triacylglycerol Biosynthesis TG(14:0/18:1(11Z)/18:1(11Z)) (SMP16446); De Novo Triacylglycerol Biosynthesis TG(14:0/18:1(11Z)/18:1(9Z)) (SMP16447); De Novo Triacylglycerol Biosynthesis TG(14:0/18:1(11Z)/18:2(9Z,12Z)) (SMP16452); De Novo Triacylglycerol Biosynthesis TG(14:0/18:1(11Z)/18:3(6Z,9Z,12Z)) (SMP16453); De Novo Triacylglycerol Biosynthesis TG(14:0/18:1(11Z)/18:3(9Z,12Z,15Z)) (SMP16458); De Novo Triacylglycerol Biosynthesis TG(14:0/18:1(11Z)/18:4(6Z,9Z,12Z,15Z)) (SMP16459); De Novo Triacylglycerol Biosynthesis TG(14:0/18:1(11Z)/20:0) (SMP16441); De Novo Triacylglycerol Biosynthesis TG(14:0/18:1(11Z)/20:1(11Z)) (SMP16448); De Novo Triacylglycerol Biosynthesis TG(14:0/18:1(11Z)/20:2(11Z,14Z)) (SMP32421); De Novo Triacylglycerol Biosynthesis TG(14:0/18:1(11Z)/20:3(5Z,8Z,11Z)) (SMP16449); De Novo Triacylglycerol Biosynthesis TG(14:0/18:1(11Z)/20:3(8Z,11Z,14Z)) (SMP32422); De Novo Triacylglycerol Biosynthesis TG(14:0/18:1(11Z)/20:4(5Z,8Z,11Z,14Z)) (SMP16454); De Novo Triacylglycerol Biosynthesis TG(14:0/18:1(11Z)/20:4(8Z,11Z,14Z,17Z)) (SMP16460); De Novo Triacylglycerol Biosynthesis TG(14:0/18:1(11Z)/20:5(5Z,8Z,11Z,14Z,17Z)) (SMP16461); De Novo Triacylglycerol Biosynthesis TG(14:0/18:1(11Z)/22:0) (SMP16442)

Protein: Glycerol-3-phosphate acyltransferase 1, mitochondrial (gene GPAM, UniProt Q9HCL2, HMDBP00838, locus 10q25.2); also called GPAT-1 (part 81 of 163)